One subsystem of SRR9274784.asm1 (Gibbons-Lab/2021_microbiome_course_data), a genome-scale metabolic model of an organism or community that the file does not name: 13 reactions and 18 genes.
The model file names no subsystems; reactions are grouped by the subsystem or pathway that their identifiers have in BiGG, VMH, KEGG or MetaCyc, so a group may be only a fragment of its pathway.

1. ATP synthase (four protons for one ATP) (periplasm), EC 3.6.3.14
   ADP [cytosol] + 4 H+ [periplasm] + Phosphate [cytosol] ⇌ ATP [cytosol] + H2O [cytosol] + 3 H+ [cytosol]
   Genes: (k141_303_79 and k141_303_83 and k141_303_85) or (k141_303_83 and k141_303_84 and k141_303_85) or (k141_303_79 and k141_303_83 and k141_303_84 and k141_303_85)

2. Calcium transport via ABC system, EC 3.6.3.8
   ATP [cytosol] + Calcium [extracellular space] + H2O [cytosol] → ADP [cytosol] + Calcium [cytosol] + H+ [cytosol] + Phosphate [cytosol]
   Genes: k141_165_1 or k141_853_60

3. Cytochrome oxidase bd (menaquinol-8: 2 protons) (periplasm)
   2 H+ [cytosol] + Menaquinol 8 [cytosol] + 0.5 O2 [cytosol] → H2O [cytosol] + 2 H+ [periplasm] + Menaquinone 8 [cytosol]
   Genes: k141_163_16 and k141_16_2

4. NADH dehydrogenase (ubiquinone-8 )
   H+ + Nicotinamide adenine dinucleotide - reduced + Ubiquinone-8 → Nicotinamide adenine dinucleotide + Ubiquinol-8  (cytosol)
   Genes: k141_264_14

5. NADPH Quinone Reductase (Ubiquinone-8)
   H+ + Nicotinamide adenine dinucleotide phosphate - reduced + Ubiquinone-8 → Nicotinamide adenine dinucleotide phosphate + Ubiquinol-8  (cytosol)
   Genes: k141_264_14

6. NAD transhydrogenase, EC 1.6.1.1, 1.6.1.2, 1.6.1.3
   Nicotinamide adenine dinucleotide + Nicotinamide adenine dinucleotide phosphate - reduced → Nicotinamide adenine dinucleotide - reduced + Nicotinamide adenine dinucleotide phosphate  (cytosol)
   Genes: k141_304_10 or (k141_304_10 and k141_304_8) or (k141_304_10 and k141_304_8 and k141_304_9)

7. Polyphosphate kinase
   ATP + Phosphate → ADP + Diphosphate  (cytosol)
   Genes: k141_174_33 or k141_458_10

8. Polyphosphate kinase
   ATP + Diphosphate → ADP + Inorganic triphosphate  (cytosol)
   Genes: k141_174_33 or k141_458_10

9. Succinate dehyrdogenase
   Flavin adenine dinucleotide reduced + Ubiquinone-8 → Flavin adenine dinucleotide oxidized + Ubiquinol-8  (cytosol)
   Genes: k141_462_27

10. Succinate dehydrogenase (irreversible)
   Ubiquinone-8 + Succinate → Fumarate + Ubiquinol-8  (cytosol)
   Genes: k141_462_27

11. Tetrathionate Dehydrogenase ubiquinone 8  periplasm
   Ubiquinol-8 [cytosol] + Tetrathionate [periplasm] → 2 H+ [periplasm] + Ubiquinone-8 [cytosol] + 2 Thiosulfate [periplasm]

12. NAD(P) transhydrogenase (periplasm), EC 1.6.1.1
   2 H+ [periplasm] + Nicotinamide adenine dinucleotide - reduced [cytosol] + Nicotinamide adenine dinucleotide phosphate [cytosol] → 2 H+ [cytosol] + Nicotinamide adenine dinucleotide [cytosol] + Nicotinamide adenine dinucleotide phosphate - reduced [cytosol]
   Genes: k141_304_10 and k141_304_8

13. Thioredoxin reductase (NADPH), EC 1.6.4.5, 1.8.1.9
   H+ + Nicotinamide adenine dinucleotide phosphate - reduced + Oxidized thioredoxin → Nicotinamide adenine dinucleotide phosphate + Reduced thioredoxin  (cytosol)
   Genes: k141_492_10 or k141_492_50 or k141_699_4 or (k141_492_10 and k141_699_4)

Genes: k141_303_79, k141_303_83, k141_303_85, k141_303_84, k141_165_1, k141_853_60, k141_163_16, k141_16_2, k141_264_14, k141_304_10, k141_304_8, k141_304_9, k141_174_33, k141_458_10, k141_462_27, k141_492_10, k141_492_50, k141_699_4

Subsystem: Oxidative Phosphorylation